AGORA2 Bifidobacterium breve MCC 1128: Exchange/demand reaction
Organism: Bifidobacterium breve MCC 1128
158 reactions and 108 genes.

1. Demand for ATP, Cytosolic (DM_atp_c_)
   ATP + H2O → ADP + H+ + phosphate  (cytosol)
   MetaNetX MNXR892

2. DNA replication (dreplication)
   → DNA replication  (cytosol)
   Genes: BBM1128_RS01505 and BBM1128_RS06260 and BBM1128_RS03465 and BBM1128_RS03090 and BBM1128_RS00560 and BBM1128_RS06710 and (BBM1128_RS09110 or BBM1128_RS07325) and BBM1128_RS10550 and BBM1128_RS08960 and BBM1128_RS07850 and BBM1128_RS00540 and unknown gene and BBM1128_RS03370 and BBM1128_RS00070 and unknown genes and BBM1128_RS08950 and BBM1128_RS03050 and (BBM1128_RS02695 or BBM1128_RS02935 or BBM1128_RS05600 or BBM1128_RS09820 or BBM1128_RS02090) and BBM1128_RS00555 and BBM1128_RS03365 and BBM1128_RS00535

3. Protein biosynthesis (pbiosynthesis)
   → Protein biosynthesis  (cytosol)
   Genes: (BBM1128_RS05675 or BBM1128_RS11280) and BBM1128_RS04945 and BBM1128_RS04340 and BBM1128_RS02930 and BBM1128_RS04280 and BBM1128_RS04335 and BBM1128_RS06250 and BBM1128_RS04355 and BBM1128_RS04775 and BBM1128_RS04365 and BBM1128_RS04330 and BBM1128_RS04360 and BBM1128_RS02210 and BBM1128_RS04315 and BBM1128_RS04370 and BBM1128_RS04320 and BBM1128_RS00530 and BBM1128_RS04240 and BBM1128_RS04300 and unknown genes and BBM1128_RS03395 and BBM1128_RS09855 and unknown gene and BBM1128_RS10305 and BBM1128_RS06485 and BBM1128_RS07905 and BBM1128_RS07995 and BBM1128_RS01580 and BBM1128_RS04610 and BBM1128_RS02860 and BBM1128_RS08510 and BBM1128_RS04890 and BBM1128_RS10000 and BBM1128_RS04290 and BBM1128_RS04295 and BBM1128_RS05045 and BBM1128_RS04350 and BBM1128_RS09560 and BBM1128_RS04305 and BBM1128_RS04285 and BBM1128_RS07475 and unknown genes and BBM1128_RS04325 and BBM1128_RS04310 and (BBM1128_RS08870 or BBM1128_RS11325) and BBM1128_RS04270 and BBM1128_RS09915 and BBM1128_RS02925 and BBM1128_RS02865 and BBM1128_RS09875 and BBM1128_RS04940 and BBM1128_RS04245 and BBM1128_RS02785 and BBM1128_RS02870 and BBM1128_RS04250 and BBM1128_RS04540 and BBM1128_RS05325 and BBM1128_RS04430 and BBM1128_RS04275 and BBM1128_RS04435 and BBM1128_RS04345 and BBM1128_RS02940 and BBM1128_RS07910 and BBM1128_RS07025 and BBM1128_RS01525 and BBM1128_RS03390 and BBM1128_RS05775 and BBM1128_RS09795 and BBM1128_RS06480 and BBM1128_RS04115 and BBM1128_RS00055 and BBM1128_RS04025 and BBM1128_RS04605 and BBM1128_RS08515 and BBM1128_RS04230

4. RNA transcription (rtranscription)
   → RNA transcription  (cytosol)
   Genes: BBM1128_RS00525 and unknown gene and BBM1128_RS09910 and BBM1128_RS06095 and BBM1128_RS04760 and unknown gene and BBM1128_RS06075 and unknown gene and BBM1128_RS04195 and BBM1128_RS00470 and BBM1128_RS04235 and BBM1128_RS03095 and BBM1128_RS06090

Boundary reactions, cytosol, leaves the system: 4-Hydroxy-benzyl alcohol; 5-deoxyribose; 5-Methylthio-D-ribose; glycolaldehyde.

Boundary reactions, cytosol, both ways: 4,5-dihydroxy-2,3-pentanedione; Produced biomass; Peptidoglycan polymer (n-1 subunits); 5,6-Dimethylbenzimidazole.

Boundary reactions, extracellular space, both ways: (S)-propane-1,2-diol; meso-2,6-Diaminoheptanedioate; 4-Aminobenzoate; 5-Methyltetrahydrofolate; chenodeoxycholate; lithocholate; taurolithocholate; Glycodeoxycholic Acid; Acetate; Acetaldehyde; N-acetyl-D-glucosamine; Adenine; Adenosylcobalamin; L-alanine; L-alanyl-L-aspartate; L-alanyl-L-glutamine; L-alanyl-L-glutamate; L-alanylglycine; L-alanyl-L-histidine; L-alanyl-L-leucine; L-alanyl-L-threonine; Amylopectin, 900 repeat units; amylose (n=300 repeat units, alpha-1,4-glc); L-arabinose; Arbutin; L-arginine; L-aspartate; Biotin; calcium(2+); Cob(I)alamin; Cadmium; Cellotetrose; L-cysteinylglycine; Cholate; Chloride; Carbon dioxide; Co2+; Cu2+; L-cysteine; deoxycholic acid; Dextrin; glycochenodeoxycholate; 2-deoxy-D-ribose; Ethanol; Fe2+; Fe3+; Folate; Formate; D-Fructose; L-fucose; Fumarate; D-Galactose; Galactan (ECMDB21653); D-Galactosamine; galactitol; D-Glucosamine; glycocholate; D-glucose; L-glutamate; Glycine; Glycyl-L-asparagine; Glycyl-L-aspartate; Glycerol; Gly-Cys; Glycyl-L-glutamine; Glycyl-L-glutamate; Glycylleucine; Glycyl-L-methionine; Glycylphenylalanine; Glycylproline; Glycyl-L-tyrosine; proton; Water; Hg2+; L-histidine; Hypoxanthine; L-isoleucine; Isomaltose, Brachiose; potassium; Kestose (2 fru, 1 glc inulin-type fructo-oligosaccharide); Kestopentaose (4 fru, 1 glc inulin-type fructo-oligosaccharide); Kestotetraose (3 fru, 1 glc inulin-type fructo-oligosaccharide); L-lactate; Lactose; L-leucine; linoleate; L-lysine; Maltose; Maltohexaose; maltotriose; D-Mannose; mannotriose (beta-1,4); Melibiose; D-Methionine; L-methionine; L-methionyl-L-alanine; L-methionine-R-sulfoxide; L-Methionine Sulfoxide; magnesium; Mn2+; D-Mannitol; Menaquinone 7; Sodium; Nicotinate; Ammonium; O2; Orotate; Lead; L-phenylalanine; Protoheme; hydrogenphosphate; (R)-Pantothenate; Diphosphate; L-proline; Pyridoxamine; Pyridoxal; Pyridoxine; Raffinose; D-ribose; Riboflavin; Salicin; D-glucitol; L-serine; sulfate; Spermidine; starch, structure 1 (1,6-{7[1,4-Glc], 4[1,4-Glc]}); starch, structure 2 (1,6-{2[1,4-Glc], [1,4-Glc]}); Stachyose; Succinate; Sucrose; Taurine; taurocholate; taurochenodeoxycholate; Taurodeoxycholic acid; 5,6,7,8-Tetrahydrofolate; Thiamin; L-threonine; Trehalose; L-tryptophan; L-tyrosine; Urea; L-valine; Xanthine; aldehydo-D-xylose; Xylooligosaccharide, xylotetraose; Zinc.